Vitamin A metabolism in Homo sapiens
Subsystem of blankName (QuantitativeBiology/ai-hackathon-humangem), a genome-scale metabolic model of Homo sapiens. It holds 10 reactions and 8 genes.

1. Lecithin Retinol Acyltransferase (MAR01501)
   PC-LD pool + retinol => 2-lysolecithin pool + retinyl-ester  (cytosol)
   Genes: LRAT
   Evidence: PMID 14596594, 1503811, 15474300
   MetaNetX MNXR101235

2. Lecithin Retinol Acyltransferase (11-Cis) (MAR01506), EC 1.14.14.1
   11-cis-retinol + PC-LD pool => 2-lysolecithin pool + retinyl-ester  (cytosol)
   Evidence: PMID 1503811
   MetaNetX MNXR101236

3. Lecithin Retinol Acyltransferase (9-Cis) (MAR01507), EC 5.4.99.7
   9-cis-retinol + PC-LD pool => 2-lysolecithin pool + Fatty Acid 9-Cis-Retinol  (cytosol)
   Evidence: PMID 1503811
   MetaNetX MNXR101238

4. Retinol Dehydrogenase (9-Cis, NADPH) (MAR01690), EC 1.1.1.105
   9-cis-retinol + NADP+ => 9-cis-retinal + H+ + NADPH  (cytosol)
   Genes: RDH11 or RDH8 or RDH12 or RDH13 or SDR16C5 or RDH14
   Evidence: PMID 12226107, 12372410, 12435598, 1503811, 15258582, 15322982
   Rhea 54917, 54916; MetaNetX MNXR103442

5. MAR02993, EC 2.5.1.18
   9-cis-retinal + H+ + NADPH + O2 => 4-OH-retinal + H2O + NADP+  (cytosol)
   Evidence: PMID 9647871
   MetaNetX MNXR103569

6. MAR02960, EC 2.5.1.18
   11-cis-retinal + H+ + NADPH + O2 => 4-OH-9-cis-retinal + H2O + NADP+  (cytosol)
   Evidence: PMID 9647871
   MetaNetX MNXR103567

7. Glucuronosyltransferase (MAR03031), EC 2.4.1.17
   UDP-glucuronate + Rac-5,6-Epoxy-Retinoate => rac-5,6-epoxy-retinoyl-beta-D-glucuronide + UDP  (cytosol)
   Genes: UGT1A1
   Evidence: PMID 10702251

8. MAR03036, EC 1.14.99.1
   H2O + 2 NAD+ + Vitamin A2 <=> 3 H+ + 2 NADH + All-Trans-3,4-Didehydroretinoate  (cytosol)
   Evidence: PMID 9647871
   MetaNetX MNXR103629

9. MAR03041, EC 2.1.1.6
   13,14-Epoxy-Retinol <=> 14-Hydroxy-4,14-Retro-Retinol  (cytosol)
   Evidence: PMID 9647871
   MetaNetX MNXR103640

10. MAR03131
   H2O + 13,14-Epoxy-Retinol <=> 13,14-Dihydroxy-Retinol  (cytosol)
   Evidence: PMID 7642543
   MetaNetX MNXR103679

Genes: LRAT, RDH11, RDH8, RDH12, RDH13, SDR16C5, RDH14, UGT1A1